One subsystem of Bacteria_sp_5 (MetabioinfomicsLab/Sanguineti_2025_code), a genome-scale metabolic model of an organism or community that the file does not name: 6 reactions and 4 genes.

1. IMP:L-aspartate ligase (GDP-forming), EC 6.3.4.4
   GTP + L-Aspartate + IMP → Phosphate + 2 H+ + GDP + Adenylosuccinate  (cytosol)
   Genes: mca_mca_bin_89263_contig_110304_2522_3502
   KEGG R01135; MetaNetX MNXR95495

2. L-Histidinol:NAD+ oxidoreductase, EC 1.1.1.23
   H2O + 2 NAD + L-Histidinol → 3 H+ + 2 NADH + L-Histidine  (cytosol)
   Genes: mca_mca_bin_89263_contig_139262_2_1084
   KEGG R01158; MetaNetX MNXR100587

3. L-Histidine:tRNA(His) ligase (AMP-forming), EC 6.1.1.21
   ATP + L-Histidine + tRNA(His) ⇌ PPi + H+ + AMP + L-Histidyl-tRNA(His)  (cytosol)
   Genes: mca_mca_bin_89263_contig_142924_3_1136
   KEGG R03655; MetaNetX MNXR100643

4. L-Histidinol:NAD+ oxidoreductase, EC 1.1.1.23
   NAD + L-Histidinol ⇌ H+ + NADH + L-Histidinal  (cytosol)
   Genes: mca_mca_bin_89263_contig_139262_2_1084
   KEGG R03012; MetaNetX MNXR107887

5. L-Histidinal:NAD+ oxidoreductase, EC 1.1.1.23
   H2O + NAD + L-Histidinal → 2 H+ + NADH + L-Histidine  (cytosol)
   Genes: mca_mca_bin_89263_contig_139262_2_1084
   KEGG R01163; MetaNetX MNXR106847

6. 1-(5-phospho-D-ribosyl)-AMP 1,6-hydrolase, EC 3.5.4.19
   H2O + Phosphoribosyl-AMP ⇌ phosphoribosylformiminoaicar-phosphate  (cytosol)
   Genes: mca_mca_bin_89263_contig_24872_3013_4485
   KEGG R04037; MetaNetX MNXR103154

Subsystem: seed.pwy43